One subsystem of SRR9205777.asm1 (Gibbons-Lab/2021_microbiome_course_data), a genome-scale metabolic model of an organism or community that the file does not name: 8 reactions and 1 gene.
The model file names no subsystems; reactions are grouped by the subsystem or pathway that their identifiers have in BiGG, VMH, KEGG or MetaCyc, so a group may be only a fragment of its pathway.

reaction | equation | compartment | EC | gene rule | PMID
Acetamide transport, extracellular | Acetamide [extracellular space] → Acetamide [cytosol] | several | - | - | -
AM2Et | 2-Aminoethylphosphonate [extracellular space] → 2-Aminoethylphosphonate [cytosol] | several | - | - | -
Release of biotin across the basolatral membrane | Biotin [cytosol] ⇌ Biotin [extracellular space] | several | - | - | -
DH23t | 2,3-Dihydroxybenzoate [cytosol] + H+ [cytosol] → 2,3-dihydroxybenzoate [extracellular space] | several | - | - | -
HAMt | Hydroxylamine [extracellular space] → Hydroxylamine [cytosol] | several | - | - | -
IBTOLt | Isobutanol [cytosol] → Isobutanol [extracellular space] | several | - | - | -
Inorganic phosphate exchange, diffusion | Phosphate [cytosol] → Phosphate [extracellular space] | several | - | k141_8_29 | -
TMAMt | Trimethylamine [extracellular space] ⇌ Trimethylamine [cytosol] | several | - | - | -

Subsystem: Transport of unknown mechanism